Pathway: Lysine degradation - Rickettsia rickettsii Morgan
KEGG pathway rrm00310
Organism: Rickettsia rickettsii Morgan (Prokaryotes > Bacteria > Alphaproteobacteria > Rickettsia)
Genes are placed on KEGG's reference pathway by orthology. The organism may not use every step.
Class: Metabolism > Amino acid metabolism

Reactions:
  5-Oxopentanoate <=> Glutarate. 5-Oxopentanoate + NAD+ + H2O <=> Glutarate + NADH + H+ (R02401, EC 1.2.1.20). Catalysed by succinate-semialdehyde dehydrogenase / glutarate-semialdehyde dehydrogenase: RRM_03355.
  [Dihydrolipoyllysine-residue succinyltransferase] S-glutaryldihydrolipoyllysine => Glutaryl-CoA. Glutaryl-CoA + Enzyme N6-(dihydrolipoyl)lysine <=> CoA + [Dihydrolipoyllysine-residue succinyltransferase] S-glutaryldihydrolipoyllysine (R02571, EC 2.3.1.61). Catalysed by 2-oxoglutarate dehydrogenase E2 component (dihydrolipoamide succinyltransferase): RRM_01280.
  Enzyme N6-(dihydrolipoyl)lysine => Enzyme N6-(lipoyl)lysine. Enzyme N6-(dihydrolipoyl)lysine + NAD+ <=> Enzyme N6-(lipoyl)lysine + NADH + H+ (R07618, EC 1.8.1.4). Catalysed by dihydrolipoyl dehydrogenase: RRM_04105, RRM_06335.
